menaquinol-7 biosynthesis in an organism or community that the file does not name
Subsystem of YL27 (AGStecher/OMM12-Resource), a genome-scale metabolic model of an organism or community that the file does not name. It holds 3 reactions and 1 gene.

1. rxn04674 (rxn04674_c0), EC 2.1.1.163
   S-Adenosyl-L-methionine + Demethylphylloquinone -> H+ + S-Adenosyl-homocysteine + Vitamin K1  (cytosol)
   Genes: QQR09961_1

2. S-adenosylmethione:2-demthylmenaquinole methyltransferase (menaquinone 8) (rxn08130_c0), EC 2.1.1.163
   S-Adenosyl-L-methionine + 2-Demethylmenaquinol 8 -> H+ + S-Adenosyl-homocysteine + Menaquinol 8  (cytosol)
   Genes: QQR09961_1

3. RXN-9220 (rxn25456_c0), EC 2.1.1.163
   S-Adenosyl-L-methionine + 2-[(2E,6E,10E,14E,18E)-3,7,11,15,19,23-hexamethyltetracosa-2,6,10,14,18,22-hexaen-1-yl]naphthalene-1,4-diol -> H+ + S-Adenosyl-homocysteine + Menaquinol6  (cytosol)
   Genes: QQR09961_1